One subsystem of Path2Models BMID000000142799, a genome-scale metabolic model of Lactobacillus buchneri CD034: 1 reaction and 1 gene.
The model assigns no subsystems; reactions are grouped by the KEGG pathway of their KEGG reaction, so a group may be only a fragment of its pathway. Arrows are two-way because the pipeline did not curate directions.

- CoA + O-succinyl-L-homoserinate(1-) ⇌ L-homoserine zwitterion + succinyl-CoA(5-) in the intracellular. Succinyl-CoA:L-homoserine O-succinyltransferase (EC 2.3.1.46), encoded by LBUCD034_1858.

Subsystem: Sulfur metabolism